AGORA2 Salmonella enterica subsp enterica serovar Enteritidis str 648900 1 16: Terpenoid backbone biosynthesis
Organism: Salmonella enterica subsp enterica serovar Enteritidis str 648900 1 16
19 reactions and 18 genes.

- Glyceraldehyde 3-phosphate + H+ + Pyruvate -> CO2 + 1-deoxy-D-xylulose 5-phosphate in the cytosol. 1-deoxy-D-xylulose 5-phosphate synthase (EC 4.1.3.37), encoded by 984222.3.1363.peg.
- 1-deoxy-D-xylulose 5-phosphate + H+ + NADPH <-> 2-C-methyl-D-erythritol 4-phosphate + NADP+ in the cytosol. 1-deoxy-D-xylulose reductoisomerase, reversible (EC 1.1.1.267), encoded by SEEE0116_RS30305 or WP_000811903.1.
- 2-C-methyl-D-erythritol 4-phosphate + CTP + H+ -> 4-(cytidine 5-diphospho)-2-C-methyl-D-erythritol + Diphosphate in the cytosol. 2-C-methyl-D-erythritol 4-phosphate cytidylyltransferase (EC 2.7.7.60), encoded by WP_000741653.1 or SEEE0116_RS32040.
- 4-(cytidine 5-diphospho)-2-C-methyl-D-erythritol + ATP -> 2-phospho-4-(cytidine 5-diphospho)-2-C-methyl-D-erythritol + ADP + H+ in the cytosol. 4-(cytidine 5-diphospho)-2-C-methyl-D-erythritol kinase (EC 2.7.1.148), encoded by SEEE0116_RS34075.
- 2-phospho-4-(cytidine 5-diphospho)-2-C-methyl-D-erythritol -> 2-C-methyl-D-erythritol 2,4-cyclodiphosphate + CMP in the cytosol. 2-C-methyl-D-erythritol 2,4-cyclodiphosphate synthase (EC 4.6.1.12), encoded by WP_001219253.1 or SEEE0116_RS32045.
- 2-C-methyl-D-erythritol 2,4-cyclodiphosphate + NADH -> 1-hydroxy-2-methyl-2-(E)-butenyl 4-diphosphate + H2O + NAD+ in the cytosol. 2C-methyl-D-erythritol 2,4 cyclodiphosphate dehydratase (EC 1.17.7.1), encoded by SEEE0116_RS25640.
- 1-hydroxy-2-methyl-2-(E)-butenyl 4-diphosphate + H+ + NADH -> Dimethylallyl diphosphate + H2O + NAD+ in the cytosol. 1-hydroxy-2-methyl-2-(E)-butenyl 4-diphosphate reductase (dmpp) (EC 1.17.1.2), encoded by SEEE0116_RS37545 or WP_001166428.1.
- Aspulvinone E + 2 Dimethylallyl diphosphate <-> Aspulvinone H + 2 Diphosphate in the cytosol. Dimethylallyl-diphosphate:aspulvinone-E dimethylallyltransferase, encoded by SEEE0116_RS35620.
- 1-hydroxy-2-methyl-2-(E)-butenyl 4-diphosphate + H+ + NADPH <-> Dimethylallyl diphosphate + H2O + NADP+ in the cytosol. 4-hydroxy-3-methylbut-2-enyl diphosphate reductase (NADP), reversible (EC 1.17.1.2), encoded by SEEE0116_RS37545 or WP_001166428.1.
- Dimethylallyl diphosphate + Leachianone G <-> Diphosphate + Sophoraflavanone G in the cytosol. dimethylallyl-diphosphate:leachianone-G 2-dimethylallyltransferase, encoded by SEEE0116_RS36215.
- Dimethylallyl diphosphate + Naringenin <-> Flavaprenin + Diphosphate in the cytosol. dimethylallyl-diphosphate:naringenin 8-dimethylallyltransferase, encoded by SEEE0116_RS40895 or WP_000139637.1.
- 1-hydroxy-2-methyl-2-(E)-butenyl 4-diphosphate + H+ + NADH -> H2O + Isopentenyl diphosphate + NAD+ in the cytosol. 1-hydroxy-2-methyl-2-(E)-butenyl 4-diphosphate reductase (ipdp) (EC 1.17.1.2), encoded by WP_001166428.1 or SEEE0116_RS37545.
- 2-trans,6-trans,10-trans-geranylgeranyl diphosphate(3-) + Isopentenyl diphosphate -> all-trans-Pentaprenyl diphosphate + Diphosphate in the cytosol. geranylgeranyltranstransferase (EC 2.5.1.81), encoded by WP_001047354.1 or SEEE0116_RS46565.
- Isopentenyl diphosphate + all-trans-Pentaprenyl diphosphate -> all-trans-Hexaprenyl diphosphate + Diphosphate in the cytosol. trans-pentaprenyltranstransferase (EC 2.5.1.90), encoded by SEEE0116_RS46565 or WP_001047354.1.
- all-trans-Hexaprenyl diphosphate + Isopentenyl diphosphate -> all-trans-Heptaprenyl diphosphate + Diphosphate in the cytosol. trans-hexaprenyltranstransferase (EC 2.5.1.30), encoded by WP_001047354.1 or SEEE0116_RS46565.
- all-trans-Heptaprenyl diphosphate + Isopentenyl diphosphate -> all-trans-Octaprenyl diphosphate + Diphosphate in the cytosol. all-trans-Heptaprenyltransferase (EC 2.5.1.90), encoded by WP_001047354.1 or SEEE0116_RS46565.
- 1-hydroxy-2-methyl-2-(E)-butenyl 4-diphosphate + H+ + NADPH -> H2O + Isopentenyl diphosphate + NADP+ in the cytosol. isopentenyl-diphosphateNAD(P)+ oxidoreductase (EC 1.17.1.2), encoded by WP_001166428.1 or SEEE0116_RS37545.
- H2O + O2 + Prenyl-L-cysteine -> L-cysteine + Hydrogen peroxide + Prenal in the cytosol. S-prenyl-L-cysteine:oxygen oxidoreductase, encoded by WP_000051467.1.
- 4-hydroxybenzoate + all-trans-Nonaprenyl diphosphate; solanesyl diphosphate <-> Nonaprenyl-4-hydroxybenzoate + Diphosphate in the cytosol. solanesyl-diphosphate:4-hydroxybenzoate nonaprenyltransferase, encoded by SEEE0116_RS35620.

Genes: SEEE0116_RS34075, SEEE0116_RS35620, SEEE0116_RS37545, WP_001166428.1, SEEE0116_RS30305, WP_000811903.1, 984222.3.1363.peg, WP_001047354.1, SEEE0116_RS46565, SEEE0116_RS36215, SEEE0116_RS25640, WP_001219253.1, SEEE0116_RS32045, WP_000741653.1, SEEE0116_RS32040, SEEE0116_RS40895, WP_000139637.1, WP_000051467.1